One subsystem of workspaceWorkingMsiModel25Aug (franciscozorrilla/Chalmers-iGEM2018), a genome-scale metabolic model of an organism or community that the file does not name: 23 reactions and 25 genes.

1. acetyl-CoA C-acetyltransferase, EC 2.3.1.9
   2 acetyl-CoA → acetoacetyl-CoA + CoA  (system)
   Genes: KQC40596.1
   Note: Reaction included by getModelFromHomology

2. aldehyde dehydrogenase (acetylaldehyde, NAD), EC 1.2.1.5
   acetaldehyde + H2O + NAD → acetate + 2 H+ + NADH  (system)
   Genes: KQC40567.1 or KQC40810.1 or KQC41919.1 or KQC41920.1 or KQC44387.1
   Note: Reaction included by getModelFromHomology

3. aldehyde dehydrogenase (indole-3-acetaldehyde, NAD), EC 1.2.1.5
   H2O + indol-3-ylacetaldehyde + NAD → 2 H+ + indole-3-acetate + NADH  (system)
   Genes: KQC40567.1 or KQC40810.1 or KQC41919.1 or KQC41920.1 or KQC44387.1
   Note: Reaction included by getModelFromHomology

4. Aminobutyraldehyde dehydrogenase, EC 1.2.1.5
   4-aminobutanal + H2O + NAD → gamma-aminobutyrate + 2 H+ + NADH  (system)
   Genes: KQC40567.1 or KQC40810.1 or KQC41919.1 or KQC41920.1 or KQC44387.1
   Note: Reaction included by getModelFromHomology

5. catalase, EC 1.11.1.6
   2 hydrogen peroxide → 2 H2O + oxygen  (system)
   Genes: KQC43801.1 or KQC44730.1
   Note: Reaction included by getModelFromHomology

6. L-tryptophan:oxygen 2,3-oxidoreductase (decyclizing), EC 1.13.11.52
   L-tryptophan + oxygen → N-formyl-L-kynurenine  (system)
   Genes: KQC42904.1
   Note: Reaction included by getModelFromHomology

7. N-formyl-L-kynurenine amidohydrolase, EC 3.5.1.9
   H2O + N-formyl-L-kynurenine → formate + H+ + L-kynurenine  (system)
   Genes: KQC44574.1
   Note: Reaction included by getModelFromHomology

8. kynureninase, EC 3.7.1.3
   H2O + L-kynurenine → anthranilate + H+ + L-alanine  (system)
   Genes: KQC42330.1
   Note: Reaction included by getModelFromHomology

9. kynurenine aminotransferase, EC 2.6.1.7
   L-kynurenine + pyruvate ⇌ L-alanine + kynurenic acid  (system)
   Genes: KQC43024.1
   Note: Reaction included by getModelFromHomology

10. kynurenine 3-monooxygenase, EC 1.14.13.9
   H+ + L-kynurenine + NADPH + oxygen → 3-hydroxy-L-kynurenine + H2O + NADP(+)  (system)
   Genes: KQC45333.1
   Note: Reaction included by getModelFromHomology

11. 3-hydroxy-L-kynurenine hydrolase, EC 3.7.1.3
   3-hydroxy-L-kynurenine + H2O → 3-hydroxyanthranilate + L-alanine  (system)
   Genes: KQC42330.1
   Note: Reaction included by getModelFromHomology

12. 3-hydroxyanthranilate 3,4-dioxygenase, EC 1.13.11.6
   3-hydroxyanthranilate + oxygen → 2-amino-3-carboxymuconate-6-semialdehyde + H+  (system)
   Genes: KQC42952.1
   Note: Reaction included by getModelFromHomology

13. aldehyde dehydrogenase (acetaldehyde, NADP), EC 1.2.1.4, 1.2.1.5
   acetaldehyde + H2O + NADP(+) → acetate + 2 H+ + NADPH  (system)
   Genes: KQC40567.1 or KQC40810.1 or KQC41919.1 or KQC41920.1 or KQC44387.1
   Note: Reaction included by getModelFromHomology

14. aldehyde dehydrogenase (indole-3-acetaldehyde, NADP), EC 1.2.1.4, 1.2.1.5
   H2O + indol-3-ylacetaldehyde + NADP(+) → 2 H+ + indole-3-acetate + NADPH  (system)
   Genes: KQC40567.1 or KQC40810.1 or KQC41919.1 or KQC41920.1 or KQC44387.1
   Note: Reaction included by getModelFromHomology

15. N-formyltyrosine oxidase, EC 1.14.14.-
   H+ + 2 N-formyl-L-tyrosine + NADPH → N,N'-diformyldityrosine + NADP(+)  (system)
   Genes: KQC44599.1 and KQC44598.1
   Note: Reaction included by getModelFromHomology

16. phytoceramidase, EC 1.14.14.-
   cerotic acid + phytosphingosine → ceramide-2 (C26)  (system)
   Genes: KQC44599.1
   Note: Reaction included by getModelFromHomology

17. 2-aminoadipate transaminase, EC 2.6.1.39, 2.6.1.57, 2.6.1.7
   2-oxoadipic acid + L-glutamate ⇌ 2-oxoglutarate + L-2-aminoadipate  (system)
   Genes: KQC43024.1 or KQC44052.1 or KQC44463.1
   Note: Reaction included by getModelFromHomology

18. oxoglutarate dehydrogenase (lipoamide), EC 1.2.4.2, 1.8.1.4, 2.3.1.61
   2-oxoglutarate + H+ + lipoamide → CO2 + S(8)-succinyldihydrolipoamide  (system)
   Genes: (KQC44827.1 and KQC40606.1) or (KQC44174.1 and KQC43321.1)
   Note: Reaction included by getModelFromHomology

19. oxoglutarate dehydrogenase (dihydrolipoamide S-succinyltransferase), EC 1.2.4.2, 1.8.1.4, 2.3.1.61
   CoA + S(8)-succinyldihydrolipoamide → dihydrolipoamide + succinyl-CoA  (system)
   Genes: (KQC44827.1 and KQC40606.1) or (KQC44174.1 and KQC43321.1)
   Note: Reaction included by getModelFromHomology

20. glycine-cleavage complex (lipoamide), EC 1.2.4.2, 1.4.4.2, 1.8.1.4, 2.1.2.10, 2.3.1.61
   dihydrolipoamide + NAD → H+ + lipoamide + NADH  (system)
   Genes: (KQC44174.1 and KQC41939.1) or (KQC44174.1 and KQC43321.1) or (KQC44827.1 and KQC40606.1) or (KQC45714.1 and KQC44949.1 and KQC40606.1)
   Note: Reaction included by getModelFromHomology

21. phenylalanine transaminase, EC 2.6.1.39, 2.6.1.57
   2-oxoglutarate + L-phenylalanine ⇌ keto-phenylpyruvate + L-glutamate  (system)
   Genes: KQC44052.1
   Note: Reaction included by getModelFromHomology

22. tyrosine transaminase, EC 2.6.1.39, 2.6.1.57
   3-(4-hydroxyphenyl)pyruvate + L-glutamate ⇌ 2-oxoglutarate + L-tyrosine  (system)
   Genes: KQC44052.1
   Note: Reaction included by getModelFromHomology

23. tryptophan transaminase, EC 2.6.1.39, 2.6.1.57
   2-oxoglutarate + L-tryptophan → indole-3-pyruvate + L-glutamate  (system)
   Genes: KQC44052.1
   Note: Reaction included by getModelFromHomology

Subsystem: Tryptophan metabolism